akk_GCF_018847155.1 (Zhangjyfree/fast-mic-manuscript): GDP-mannose biosynthesis
Organism: an organism or community that the file does not name
5 reactions and 2 genes.

1. D-glucose-6-phosphate aldose-ketose-isomerase, EC 5.3.1.9
   D-glucose-6-phosphate <=> D-fructose-6-phosphate  (cytosol)
   Genes: NZ_CP072024_1_2156

2. beta-D-Glucose 6-phosphate ketol-isomerase, EC 5.3.1.9
   beta-D-Glucose 6-phosphate <=> D-fructose-6-phosphate  (cytosol)
   Genes: NZ_CP072024_1_2156

3. D-Mannose 6-phosphate 1,6-phosphomutase, EC 5.4.2.8
   D-mannose-6-phosphate <=> D-Mannose1-phosphate  (cytosol)
   Genes: NZ_CP072024_1_209

4. alpha-D-Glucose 6-phosphate ketol-isomerase, EC 5.3.1.9
   D-glucose-6-phosphate <=> beta-D-Glucose 6-phosphate  (cytosol)
   Genes: NZ_CP072024_1_2156

5. alpha-D-Glucose 6-phosphate ketol-isomerase, EC 5.3.1.9
   6-O-phosphonato-alpha-D-glucopyranose <=> 6-O-phosphonato-beta-D-fructofuranose  (cytosol)
   Genes: NZ_CP072024_1_2156

Genes: NZ_CP072024_1_2156, NZ_CP072024_1_209